Pathway: Biosynthesis of secondary metabolites - Vicia villosa (hairy vetch) (part 1 of 4)
KEGG pathway vvo01110
Organism: Vicia villosa (hairy vetch) (Eukaryotes > Plants > Eudicots > Pea family)
Projected from a reference pathway through KEGG orthologs, so not all of it need apply to this organism.
Class: Pathway map

[Jasmonic acid biosynthesis (module M00113, complete in this genome)]
1. (9Z,12Z,15Z)-Octadecatrienoic acid <=> 13(S)-HPOT. Reaction R07869. No gene is listed for this step.
2. 13(S)-HPOT <=> (9Z,15Z)-(13S)-12,13-Epoxyoctadeca-9,11,15-trienoic acid. 13(S)-HPOT <=> (9Z,15Z)-(13S)-12,13-Epoxyoctadeca-9,11,15-trienoic acid + H2O (R07863, EC 4.2.1.92). Catalysed by hydroperoxide dehydratase: 131596565, 131633863, 131634800, 131637120.
3. (9Z,15Z)-(13S)-12,13-Epoxyoctadeca-9,11,15-trienoic acid <=> (9S,13S,15Z)-12-Oxophyto-10,15-dienoate (R03402, EC 5.3.99.6). Catalysed by allene oxide cyclase: 131647383.
4. (9S,13S,15Z)-12-Oxophyto-10,15-dienoate <=> (9S,13S,15Z)-12-Oxo-10,11-dihydrophyto-15-enoate. (9S,13S,15Z)-12-Oxo-10,11-dihydrophyto-15-enoate + NADP+ <=> (9S,13S,15Z)-12-Oxophyto-10,15-dienoate + NADPH + H+ (R03401, EC 1.3.1.42). Catalysed by 12-oxophytodienoic acid reductase: 131596716, 131601712, 131652583, 131652585.
5. (9S,13S,15Z)-12-Oxo-10,11-dihydrophyto-15-enoate <=> OPC8-CoA. ATP + (9S,13S,15Z)-12-Oxo-10,11-dihydrophyto-15-enoate + CoA <=> AMP + Diphosphate + OPC8-CoA (R07887, EC 6.2.1.-). Catalysed by OPC-8:0 CoA ligase 1: 131636065.
6. OPC8-CoA <=> trans-2-Enoyl-OPC8-CoA. OPC8-CoA + FAD <=> trans-2-Enoyl-OPC8-CoA + FADH2 (R07888, EC 1.3.3.6). Catalysed by acyl-CoA oxidase: 131602354, 131603210, 131609381, 131629437, 131630971, 131632138, 131635350, 131637977, 131652357.
7. trans-2-Enoyl-OPC8-CoA <=> 3-Oxo-OPC8-CoA. 3-Hydroxy-OPC8-CoA <=> trans-2-Enoyl-OPC8-CoA + H2O (R07889, EC 4.2.1.17). Catalysed by enoyl-CoA hydratase/3-hydroxyacyl-CoA dehydrogenase: 131636678, 131637337. Alternatively: 3-Hydroxy-OPC8-CoA + NAD+ <=> 3-Oxo-OPC8-CoA + NADH + H+ (R07890, EC 1.1.1.211, 1.1.1.35). Catalysed by enoyl-CoA hydratase/3-hydroxyacyl-CoA dehydrogenase: 131636678, 131637337.
8. 3-Oxo-OPC8-CoA <=> OPC6-CoA. OPC6-CoA + Acetyl-CoA <=> CoA + 3-Oxo-OPC8-CoA (R07891, EC 2.3.1.16). Catalysed by acetyl-CoA acyltransferase 1: 131595855, 131633430.
9. OPC6-CoA <=> trans-2-Enoyl-OPC6-CoA. OPC6-CoA + FAD <=> trans-2-Enoyl-OPC6-CoA + FADH2 (R07892, EC 1.3.3.6). Catalysed by acyl-CoA oxidase: 131602354, 131603210, 131609381, 131629437, 131630971, 131632138, 131635350, 131637977, 131652357.
10. trans-2-Enoyl-OPC6-CoA <=> 3-Oxo-OPC6-CoA. 3-Hydroxy-OPC6-CoA <=> trans-2-Enoyl-OPC6-CoA + H2O (R07893, EC 4.2.1.17). Catalysed by enoyl-CoA hydratase/3-hydroxyacyl-CoA dehydrogenase: 131636678, 131637337. Alternatively: 3-Hydroxy-OPC6-CoA + NAD+ <=> 3-Oxo-OPC6-CoA + NADH + H+ (R07894, EC 1.1.1.211, 1.1.1.35). Catalysed by enoyl-CoA hydratase/3-hydroxyacyl-CoA dehydrogenase: 131636678, 131637337.
11. 3-Oxo-OPC6-CoA <=> OPC4-CoA. OPC4-CoA + Acetyl-CoA <=> CoA + 3-Oxo-OPC6-CoA (R07895, EC 2.3.1.16). Catalysed by acetyl-CoA acyltransferase 1: 131595855, 131633430.
12. OPC4-CoA <=> trans-2-Enoyl-OPC4-CoA. OPC4-CoA + FAD <=> trans-2-Enoyl-OPC4-CoA + FADH2 (R07896, EC 1.3.3.6). Catalysed by acyl-CoA oxidase: 131602354, 131603210, 131609381, 131629437, 131630971, 131632138, 131635350, 131637977, 131652357.
13. trans-2-Enoyl-OPC4-CoA <=> 3-Oxo-OPC4-CoA. 3-Hydroxy-OPC4-CoA <=> trans-2-Enoyl-OPC4-CoA + H2O (R07897, EC 4.2.1.17). Catalysed by enoyl-CoA hydratase/3-hydroxyacyl-CoA dehydrogenase: 131636678, 131637337. Alternatively: 3-Hydroxy-OPC4-CoA + NAD+ <=> 3-Oxo-OPC4-CoA + NADH + H+ (R07898, EC 1.1.1.211, 1.1.1.35). Catalysed by enoyl-CoA hydratase/3-hydroxyacyl-CoA dehydrogenase: 131636678, 131637337.
14. 3-Oxo-OPC4-CoA <=> (+)-7-Isojasmonic acid CoA. (+)-7-Isojasmonic acid CoA + Acetyl-CoA <=> CoA + 3-Oxo-OPC4-CoA (R07899, EC 2.3.1.16). Catalysed by acetyl-CoA acyltransferase 1: 131595855, 131633430.
15. (+)-7-Isojasmonic acid CoA => (+)-7-Isojasmonic acid. Reaction R07902. No gene is listed for this step.

[Monolignol biosynthesis, phenylalanine/tyrosine => monolignol (module M00039, complete in this genome)]
1. L-Phenylalanine <=> trans-Cinnamate. L-Phenylalanine <=> trans-Cinnamate + Ammonia (R00697, EC 4.3.1.24). Catalysed by phenylalanine ammonia-lyase: 131598457, 131610247, 131610248, 131610251, 131610252, 131610845, 131610846, 131610847, 131610848, 131615625, 131643745, 131644608.
2. trans-Cinnamate <=> 4-Coumarate. trans-Cinnamate + [Reduced NADPH---hemoprotein reductase] + Oxygen <=> 4-Coumarate + [Oxidized NADPH---hemoprotein reductase] + H2O (R02253, EC 1.14.14.91). Catalysed by trans-cinnamate 4-monooxygenase: 131609836, 131620831.
3. New starting compound: L-Tyrosine <=> 4-Coumarate. Reaction R00737. No gene is listed for this step.
4. 4-Coumarate <=> p-Coumaroyl-CoA. ATP + 4-Coumarate + CoA <=> AMP + Diphosphate + p-Coumaroyl-CoA (R01616, EC 6.2.1.12). Catalysed by 4-coumarate--CoA ligase: 131601042, 131607182, 131609069, 131621448, 131623964, 131628355, 131637055, 131638797, 131652548, 131653860, 131654001, 131658741, 131662073.
5. p-Coumaroyl-CoA <=> 4-Hydroxycinnamyl aldehyde. 4-Hydroxycinnamyl aldehyde + CoA + NADP+ <=> p-Coumaroyl-CoA + NADPH + H+ (R01615, EC 1.2.1.44). Catalysed by cinnamoyl-CoA reductase: 131606100, 131633051, 131654035.
6. 4-Hydroxycinnamyl aldehyde <=> 4-Coumaryl alcohol. 4-Hydroxycinnamyl aldehyde + NADPH + H+ <=> 4-Coumaryl alcohol + NADP+ (R07437, EC 1.1.1.195). Catalysed by cinnamyl-alcohol dehydrogenase: 131594223, 131602820, 131607588, 131624864, 131643341; cinnamyl-alcohol dehydrogenase: 131595323, 131603085, 131603087, 131638234, 131638240.
7. From the product of step 4: p-Coumaroyl-CoA <=> 4-Coumaroylshikimate. p-Coumaroyl-CoA + Shikimate <=> CoA + 4-Coumaroylshikimate (R02416, EC 2.3.1.133). Catalysed by shikimate O-hydroxycinnamoyltransferase: 131596169, 131596182, 131596183, 131601101, 131606643, 131606654, 131606698, 131609939, 131612291, 131612292, 131612307, 131612308, 131625618, 131625620, 131625624, 131628424, 131628425, 131628428, 131635683, 131635684, 131641783, 131641914, 131642417, 131642418, 131649447, 131650441, 131654007, 131656710, 131656713, 131656714, 131656723, 131656730, 131656735, 131656736, 131659059, 131662458, 131662460.
8. 4-Coumaroylshikimate <=> 5-O-Caffeoylshikimic acid. 4-Coumaroylshikimate + [Reduced NADPH---hemoprotein reductase] + Oxygen <=> 5-O-Caffeoylshikimic acid + [Oxidized NADPH---hemoprotein reductase] + H2O (R06582, EC 1.14.14.96). Catalysed by 5-O-(4-coumaroyl)-D-quinate 3'-monooxygenase: 131609986, 131622232.
9. 5-O-Caffeoylshikimic acid <=> Caffeoyl-CoA. 5-O-Caffeoylshikimic acid + CoA <=> Caffeoyl-CoA + Shikimate (R07433, EC 2.3.1.133). Catalysed by shikimate O-hydroxycinnamoyltransferase: 131596169, 131596182, 131596183, 131601101, 131606643, 131606654, 131606698, 131609939, 131612291, 131612292, 131612307, 131612308, 131625618, 131625620, 131625624, 131628424, 131628425, 131628428, 131635683, 131635684, 131641783, 131641914, 131642417, 131642418, 131649447, 131650441, 131654007, 131656710, 131656713, 131656714, 131656723, 131656730, 131656735, 131656736, 131659059, 131662458, 131662460.
10. Caffeoyl-CoA <=> Feruloyl-CoA. S-Adenosyl-L-methionine + Caffeoyl-CoA <=> S-Adenosyl-L-homocysteine + Feruloyl-CoA (R01942, EC 2.1.1.104). Catalysed by caffeoyl-CoA O-methyltransferase: 131598665, 131603783, 131607412, 131607526, 131607555, 131607568, 131607603, 131607734, 131618201, 131636804, 131639364, 131639373, 131639385, 131639394, 131639405, 131639422, 131639444, 131639454.
11. Feruloyl-CoA <=> Coniferyl aldehyde. Coniferyl aldehyde + CoA + NADP+ <=> Feruloyl-CoA + NADPH + H+ (R02193, EC 1.2.1.44). Catalysed by cinnamoyl-CoA reductase: 131606100, 131633051, 131654035.
12. Coniferyl aldehyde <=> Coniferyl alcohol. Coniferyl alcohol + NADP+ <=> Coniferyl aldehyde + NADPH + H+ (R02593, EC 1.1.1.195). Catalysed by cinnamyl-alcohol dehydrogenase: 131594223, 131602820, 131607588, 131624864, 131643341; cinnamyl-alcohol dehydrogenase: 131595323, 131603085, 131603087, 131638234, 131638240.
13. From the product of step 11: Coniferyl aldehyde <=> 5-Hydroxyconiferaldehyde. Coniferyl aldehyde + NADPH + H+ + Oxygen <=> 5-Hydroxyconiferaldehyde + NADP+ + H2O (R06572, EC 1.14.13.-). Catalysed by ferulate-5-hydroxylase: 131607098, 131640564, 131652033.
14. 5-Hydroxyconiferaldehyde <=> Sinapoyl aldehyde. 5-Hydroxyconiferaldehyde + S-Adenosyl-L-methionine <=> Sinapoyl aldehyde + S-Adenosyl-L-homocysteine (R06576, EC 2.1.1.68). Catalysed by caffeic acid 3-O-methyltransferase / acetylserotonin O-methyltransferase / flavone 3'-O-methyltransferase: 131610788, 131615633, 131645931, 131645933, 131645955, 131650899, 131661230.
15. Sinapoyl aldehyde <=> Sinapyl alcohol. Sinapyl alcohol + NADP+ <=> Sinapoyl aldehyde + NADPH + H+ (R03918, EC 1.1.1.195). Catalysed by cinnamyl-alcohol dehydrogenase: 131594223, 131602820, 131607588, 131624864, 131643341; cinnamyl-alcohol dehydrogenase: 131595323, 131603085, 131603087, 131638234, 131638240.

[Phytosterol biosynthesis, squalene 2,3-epoxide => campesterol/sitosterol (module M00917, complete in this genome)]
1. (S)-2,3-Epoxysqualene <=> Cycloartenol. Reaction R03200. No gene is listed for this step.
2. Cycloartenol <=> 24-Methylidenecycloartanol. Reaction R07481. No gene is listed for this step.
3. 24-Methylidenecycloartanol <=> 3beta-Hydroxy-4beta,14alpha-dimethyl-9beta,19-cyclo-5alpha-ergost-24(24(1))-en-4alpha-carboxylate. Reaction R12377. No gene is listed for this step.
4. 3beta-Hydroxy-4beta,14alpha-dimethyl-9beta,19-cyclo-5alpha-ergost-24(24(1))-en-4alpha-carboxylate <=> Cycloeucalenone. 3beta-Hydroxy-4beta,14alpha-dimethyl-9beta,19-cyclo-5alpha-ergost-24(24(1))-en-4alpha-carboxylate + NAD+ <=> Cycloeucalenone + NADH + CO2 + H+ (R12371, EC 1.1.1.418). Catalysed by plant 3beta-hydroxysteroid-4alpha-carboxylate 3-dehydrogenase: 131594855, 131653556.
5. Cycloeucalenone <=> Cycloeucalenol. Reaction R12399. No gene is listed for this step.
6. Cycloeucalenol <=> Obtusifoliol (R03775, EC 5.5.1.9). Catalysed by cycloeucalenol cycloisomerase: 131661577.
7. Obtusifoliol <=> 4alpha-Methyl-5alpha-ergosta-8,14,24(28)-trien-3beta-ol. Obtusifoliol + 3 [Reduced NADPH---hemoprotein reductase] + 3 Oxygen <=> 4alpha-Methyl-5alpha-ergosta-8,14,24(28)-trien-3beta-ol + Formate + 3 [Oxidized NADPH---hemoprotein reductase] + 4 H2O (R05731, EC 1.14.14.154). Catalysed by sterol 14alpha-demethylase: 131616078.
8. 4alpha-Methyl-5alpha-ergosta-8,14,24(28)-trien-3beta-ol <=> 4alpha-Methylfecosterol. 4alpha-Methyl-5alpha-ergosta-8,14,24(28)-trien-3beta-ol + NADPH + H+ <=> 4alpha-Methylfecosterol + NADP+ (R07483, EC 1.3.1.70). Catalysed by Delta14-sterol reductase: 131601696.
9. 4alpha-Methylfecosterol <=> 24-Methylenelophenol (R07484, EC 5.3.3.5). Catalysed by cholestenol Delta-isomerase: 131598711.
10. 24-Methylenelophenol <=> 24-Ethylidenelophenol. S-Adenosyl-L-methionine + 24-Methylenelophenol <=> S-Adenosyl-L-homocysteine + 24-Ethylidenelophenol (R05776, EC 2.1.1.143). Catalysed by 24-methylenesterol C-methyltransferase: 131660290.
11. 24-Ethylidenelophenol <=> 4alpha-Carboxy-stigmasta-7,24(24(1))-dien-3beta-ol. 24-Ethylidenelophenol + 6 Ferrocytochrome b5 + 3 Oxygen + 6 H+ <=> 4alpha-Carboxy-stigmasta-7,24(24(1))-dien-3beta-ol + 6 Ferricytochrome b5 + 4 H2O (R12379, EC 1.14.18.11). Catalysed by plant 4alpha-monomethylsterol monooxygenase: 131651052.
12. 4alpha-Carboxy-stigmasta-7,24(24(1))-dien-3beta-ol <=> Avenastenone. 4alpha-Carboxy-stigmasta-7,24(24(1))-dien-3beta-ol + NAD+ <=> Avenastenone + NADH + CO2 + H+ (R12376, EC 1.1.1.418). Catalysed by plant 3beta-hydroxysteroid-4alpha-carboxylate 3-dehydrogenase: 131594855, 131653556.
13. Avenastenone <=> Delta7-Avenasterol. Reaction R12401. No gene is listed for this step.
14. Delta7-Avenasterol <=> 5-Dehydroavenasterol. Reaction R07486. No gene is listed for this step.
15. 5-Dehydroavenasterol <=> Isofucosterol (R07487, EC 1.3.1.21). Catalysed by 7-dehydrocholesterol reductase: 131601049.
16. Isofucosterol <=> beta-Sitosterol. Isofucosterol + NADPH + H+ <=> beta-Sitosterol + NADP+ (R07488, EC 1.3.1.-). Catalysed by Delta24-sterol reductase: 131602191.
17. From the product of step 9: 24-Methylenelophenol <=> 3beta-Hydroxyergosta-7,24(24(1))-dien-4alpha-carboxylate. 24-Methylenelophenol + 6 Ferrocytochrome b5 + 3 Oxygen + 6 H+ <=> 3beta-Hydroxyergosta-7,24(24(1))-dien-4alpha-carboxylate + 6 Ferricytochrome b5 + 4 H2O (R12378, EC 1.14.18.11). Catalysed by plant 4alpha-monomethylsterol monooxygenase: 131651052.
18. 3beta-Hydroxyergosta-7,24(24(1))-dien-4alpha-carboxylate <=> Episterone. 3beta-Hydroxyergosta-7,24(24(1))-dien-4alpha-carboxylate + NAD+ <=> Episterone + NADH + CO2 + H+ (R12375, EC 1.1.1.418). Catalysed by plant 3beta-hydroxysteroid-4alpha-carboxylate 3-dehydrogenase: 131594855, 131653556.
19. Episterone <=> Episterol. Reaction R12400. No gene is listed for this step.
20. Episterol <=> 5-Dehydroepisterol. Reaction R07491. No gene is listed for this step.
21. 5-Dehydroepisterol <=> 24-Methylenecholesterol (R07492, EC 1.3.1.21). Catalysed by 7-dehydrocholesterol reductase: 131601049.
22. 24-Methylenecholesterol <=> Campesterol. 24-Methylenecholesterol + NADPH + H+ <=> Campesterol + NADP+ (R07493, EC 1.3.1.-). Catalysed by Delta24-sterol reductase: 131602191.

[C5 isoprenoid biosynthesis, non-mevalonate pathway (module M00096, complete in this genome)]
1. D-Glyceraldehyde 3-phosphate + Pyruvate <=> 1-Deoxy-D-xylulose 5-phosphate. Pyruvate + D-Glyceraldehyde 3-phosphate <=> 1-Deoxy-D-xylulose 5-phosphate + CO2 (R05636, EC 2.2.1.7). Catalysed by 1-deoxy-D-xylulose-5-phosphate synthase: 131631542, 131631891, 131645958, 131660599.
2. 1-Deoxy-D-xylulose 5-phosphate <=> 2-C-Methyl-D-erythritol 4-phosphate. 2-C-Methyl-D-erythritol 4-phosphate + NADP+ <=> 1-Deoxy-D-xylulose 5-phosphate + NADPH + H+ (R05688, EC 1.1.1.267). Catalysed by 1-deoxy-D-xylulose-5-phosphate reductoisomerase: 131605330, 131616360, 131616362, 131622366.
3. 2-C-Methyl-D-erythritol 4-phosphate <=> 4-(Cytidine 5'-diphospho)-2-C-methyl-D-erythritol. 2-C-Methyl-D-erythritol 4-phosphate + CTP <=> 4-(Cytidine 5'-diphospho)-2-C-methyl-D-erythritol + Diphosphate (R05633, EC 2.7.7.60). Catalysed by 2-C-methyl-D-erythritol 4-phosphate cytidylyltransferase: 131605410, 131626045, 131626084.
4. 4-(Cytidine 5'-diphospho)-2-C-methyl-D-erythritol <=> 2-Phospho-4-(cytidine 5'-diphospho)-2-C-methyl-D-erythritol. 4-(Cytidine 5'-diphospho)-2-C-methyl-D-erythritol + ATP <=> 2-Phospho-4-(cytidine 5'-diphospho)-2-C-methyl-D-erythritol + ADP (R05634, EC 2.7.1.148). Catalysed by 4-diphosphocytidyl-2-C-methyl-D-erythritol kinase: 131656861.
5. 2-Phospho-4-(cytidine 5'-diphospho)-2-C-methyl-D-erythritol <=> 2-C-Methyl-D-erythritol 2,4-cyclodiphosphate. 2-Phospho-4-(cytidine 5'-diphospho)-2-C-methyl-D-erythritol <=> 2-C-Methyl-D-erythritol 2,4-cyclodiphosphate + CMP (R05637, EC 4.6.1.12). Catalysed by 2-C-methyl-D-erythritol 2,4-cyclodiphosphate synthase: 131647066.
6. 2-C-Methyl-D-erythritol 2,4-cyclodiphosphate <=> 1-Hydroxy-2-methyl-2-butenyl 4-diphosphate. 2-C-Methyl-D-erythritol 2,4-cyclodiphosphate + 2 Reduced ferredoxin <=> 1-Hydroxy-2-methyl-2-butenyl 4-diphosphate + H2O + 2 Oxidized ferredoxin (R08689, EC 1.17.7.1). Catalysed by (E)-4-hydroxy-3-methylbut-2-enyl-diphosphate synthase: 131637660, 131653824, 131653825. Alternatively: 1-Hydroxy-2-methyl-2-butenyl 4-diphosphate + H2O + Oxidized flavodoxin <=> 2-C-Methyl-D-erythritol 2,4-cyclodiphosphate + Reduced flavodoxin (R10859, EC 1.17.7.3). Catalysed by (E)-4-hydroxy-3-methylbut-2-enyl-diphosphate synthase: 131637660, 131653824, 131653825.
7. 1-Hydroxy-2-methyl-2-butenyl 4-diphosphate <=> Isopentenyl diphosphate. 1-Hydroxy-2-methyl-2-butenyl 4-diphosphate + 2 Reduced ferredoxin + 2 H+ <=> Isopentenyl diphosphate + 2 Oxidized ferredoxin + H2O (R05884, EC 1.17.7.4). Catalysed by 4-hydroxy-3-methylbut-2-en-1-yl diphosphate reductase: 131623543, 131623544, 131631296, 131631298.
8. Isopentenyl diphosphate <=> Dimethylallyl diphosphate (R01123, EC 5.3.3.2). Catalysed by isopentenyl-diphosphate Delta-isomerase: 131609698.

[C5 isoprenoid biosynthesis, mevalonate pathway (module M00095, complete in this genome)]
1. Acetyl-CoA <=> Acetoacetyl-CoA. 2 Acetyl-CoA <=> CoA + Acetoacetyl-CoA (R00238, EC 2.3.1.16, 2.3.1.9). Catalysed by acetyl-CoA C-acetyltransferase: 131617737, 131626326, 131661624; acetyl-CoA acyltransferase 1: 131595855, 131633430.
2. Acetoacetyl-CoA + Acetyl-CoA <=> (S)-3-Hydroxy-3-methylglutaryl-CoA. (S)-3-Hydroxy-3-methylglutaryl-CoA + CoA <=> Acetyl-CoA + H2O + Acetoacetyl-CoA (R01978, EC 2.3.3.10). Catalysed by hydroxymethylglutaryl-CoA synthase: 131647025.
3. (S)-3-Hydroxy-3-methylglutaryl-CoA <=> (R)-Mevalonate. (R)-Mevalonate + CoA + 2 NADP+ <=> (S)-3-Hydroxy-3-methylglutaryl-CoA + 2 NADPH + 2 H+ (R02082, EC 1.1.1.34). Catalysed by hydroxymethylglutaryl-CoA reductase (NADPH): 131615967, 131624615, 131641374, 131641424, 131641540, 131643031, 131651938, 131651939, 131651940, 131651941.
4. (R)-Mevalonate <=> (R)-5-Phosphomevalonate. ATP + (R)-Mevalonate <=> ADP + (R)-5-Phosphomevalonate (R02245, EC 2.7.1.36). Catalysed by mevalonate kinase: 131610607.
5. (R)-5-Phosphomevalonate <=> (R)-5-Diphosphomevalonate. ATP + (R)-5-Phosphomevalonate <=> ADP + (R)-5-Diphosphomevalonate (R03245, EC 2.7.4.2). Catalysed by phosphomevalonate kinase: 131622595, 131634369, 131661312.
6. (R)-5-Diphosphomevalonate <=> Isopentenyl diphosphate. ATP + (R)-5-Diphosphomevalonate <=> ADP + Orthophosphate + Isopentenyl diphosphate + CO2 (R01121, EC 4.1.1.33). Catalysed by diphosphomevalonate decarboxylase: 131642327.
7. Isopentenyl diphosphate <=> Dimethylallyl diphosphate. Reaction R01123 (131609698), as in step 8 of module M00096.

[Valine/isoleucine biosynthesis, pyruvate => valine / 2-oxobutanoate => isoleucine (module M00019, complete in this genome)]
1. Pyruvate <=> (S)-2-Acetolactate. (S)-2-Acetolactate + CO2 <=> 2 Pyruvate (R00226, EC 2.2.1.6). Catalysed by acetolactate synthase I/III small subunit: 131603315.
2. (S)-2-Acetolactate <=> 3-Hydroxy-3-methyl-2-oxobutanoic acid. Reaction R05071. No gene is listed for this step.
3. 3-Hydroxy-3-methyl-2-oxobutanoic acid <=> (R)-2,3-Dihydroxy-3-methylbutanoate. Reaction R04440. No gene is listed for this step.
4. (R)-2,3-Dihydroxy-3-methylbutanoate <=> 3-Methyl-2-oxobutanoic acid. (R)-2,3-Dihydroxy-3-methylbutanoate <=> 3-Methyl-2-oxobutanoic acid + H2O (R04441, EC 4.2.1.9). Catalysed by dihydroxy-acid dehydratase: 131595466, 131642164.
5. 3-Methyl-2-oxobutanoic acid <=> L-Valine. L-Valine + 2-Oxoglutarate <=> 3-Methyl-2-oxobutanoic acid + L-Glutamate (R01214, EC 2.6.1.42). Catalysed by branched-chain amino acid aminotransferase: 131607572, 131652295, 131660790, 131660791, 131660792.
6. New starting compound: 2-Oxobutanoate <=> (S)-2-Aceto-2-hydroxybutanoate. Pyruvate + 2-Oxobutanoate <=> (S)-2-Aceto-2-hydroxybutanoate + CO2 (R08648, EC 2.2.1.6). Catalysed by acetolactate synthase I/III small subunit: 131603315.
7. (S)-2-Aceto-2-hydroxybutanoate <=> (R)-3-Hydroxy-3-methyl-2-oxopentanoate. Reaction R05069. No gene is listed for this step.
8. (R)-3-Hydroxy-3-methyl-2-oxopentanoate <=> (R)-2,3-Dihydroxy-3-methylpentanoate. Reaction R05068. No gene is listed for this step.
9. (R)-2,3-Dihydroxy-3-methylpentanoate <=> (S)-3-Methyl-2-oxopentanoic acid. (R)-2,3-Dihydroxy-3-methylpentanoate <=> (S)-3-Methyl-2-oxopentanoic acid + H2O (R05070, EC 4.2.1.9). Catalysed by dihydroxy-acid dehydratase: 131595466, 131642164.
10. (S)-3-Methyl-2-oxopentanoic acid <=> L-Isoleucine. L-Isoleucine + 2-Oxoglutarate <=> (S)-3-Methyl-2-oxopentanoic acid + L-Glutamate (R02199, EC 2.6.1.42). Catalysed by branched-chain amino acid aminotransferase: 131607572, 131652295, 131660790, 131660791, 131660792.

[Tryptophan biosynthesis, chorismate => tryptophan (module M00023, complete in this genome)]
1. Chorismate <=> Anthranilate. Chorismate + Ammonia <=> Anthranilate + Pyruvate + H2O (R00985, EC 4.1.3.27). Catalysed by anthranilate synthase component I: 131628104, 131649206, 131656124; anthranilate synthase component II: 131600066. Alternatively: Chorismate + L-Glutamine <=> Anthranilate + Pyruvate + L-Glutamate (R00986, EC 4.1.3.27). Catalysed by anthranilate synthase component I: 131628104, 131649206, 131656124; anthranilate synthase component II: 131600066.
2. Anthranilate <=> N-(5-Phospho-D-ribosyl)anthranilate. N-(5-Phospho-D-ribosyl)anthranilate + Diphosphate <=> Anthranilate + 5-Phospho-alpha-D-ribose 1-diphosphate (R01073, EC 2.4.2.18). Catalysed by anthranilate phosphoribosyltransferase: 131639950, 131661770.
3. N-(5-Phospho-D-ribosyl)anthranilate <=> 1-(2-Carboxyphenylamino)-1-deoxy-D-ribulose 5-phosphate (R03509, EC 5.3.1.24). Catalysed by phosphoribosylanthranilate isomerase: 131656135.
4. 1-(2-Carboxyphenylamino)-1-deoxy-D-ribulose 5-phosphate <=> Indoleglycerol phosphate. 1-(2-Carboxyphenylamino)-1-deoxy-D-ribulose 5-phosphate <=> Indoleglycerol phosphate + CO2 + H2O (R03508, EC 4.1.1.48). Catalysed by indole-3-glycerol phosphate synthase: 131595492, 131617673.
5. Indoleglycerol phosphate <=> L-Tryptophan. L-Serine + Indoleglycerol phosphate <=> L-Tryptophan + D-Glyceraldehyde 3-phosphate + H2O (R02722, EC 4.2.1.20). Catalysed by tryptophan synthase alpha chain: 131610226, 131612468, 131621584; tryptophan synthase beta chain: 131633526, 131635445, 131637161, 131647155, 131647156, 131662438, 131662439; tryptophan synthase beta chain: 131652891.

[Glyoxylate cycle (module M00012, complete in this genome)]
1. Acetyl-CoA + Oxaloacetate <=> Citrate. Citrate + CoA <=> Acetyl-CoA + H2O + Oxaloacetate (R00351, EC 2.3.3.1). Catalysed by citrate synthase: 131594952, 131630847, 131662448, 131662451.
2. Citrate <=> cis-Aconitate. Citrate <=> cis-Aconitate + H2O (R01325, EC 4.2.1.3). Catalysed by aconitate hydratase: 131601759, 131629066, 131639026, 131652005.
3. cis-Aconitate <=> Isocitrate. Isocitrate <=> cis-Aconitate + H2O (R01900, EC 4.2.1.3). Catalysed by aconitate hydratase: 131601759, 131629066, 131639026, 131652005.
4. Isocitrate <=> Glyoxylate. Isocitrate <=> Succinate + Glyoxylate (R00479, EC 4.1.3.1). Catalysed by isocitrate/methylisocitrate lyase: 131606739, 131641422.
5. Acetyl-CoA + Glyoxylate <=> (S)-Malate. (S)-Malate + CoA <=> Acetyl-CoA + H2O + Glyoxylate (R00472, EC 2.3.3.9). Catalysed by malate synthase: 131616580, 131639267.
6. (S)-Malate <=> Oxaloacetate. (S)-Malate + NAD+ <=> Oxaloacetate + NADH + H+ (R00342, EC 1.1.1.37). Catalysed by malate dehydrogenase: 131595816, 131616072, 131621225, 131644289; malate dehydrogenase: 131602794, 131620371, 131620374, 131635218, 131652301.

[Threonine biosynthesis, aspartate => homoserine => threonine (module M00018, complete in this genome)]
1. L-Aspartate <=> 4-Phospho-L-aspartate. ATP + L-Aspartate <=> ADP + 4-Phospho-L-aspartate (R00480, EC 2.7.2.4). Catalysed by aspartate kinase: 131609831, 131632159, 131652979; bifunctional aspartokinase / homoserine dehydrogenase 1: 131603446, 131632769, 131640596.
2. 4-Phospho-L-aspartate <=> L-Aspartate 4-semialdehyde. L-Aspartate 4-semialdehyde + Orthophosphate + NADP+ <=> 4-Phospho-L-aspartate + NADPH + H+ (R02291, EC 1.2.1.11). Catalysed by aspartate-semialdehyde dehydrogenase: 131604018.
3. L-Aspartate 4-semialdehyde <=> L-Homoserine. L-Homoserine + NAD+ <=> L-Aspartate 4-semialdehyde + NADH + H+ (R01773, EC 1.1.1.3). Catalysed by bifunctional aspartokinase / homoserine dehydrogenase 1: 131603446, 131632769, 131640596. Alternatively: L-Homoserine + NADP+ <=> L-Aspartate 4-semialdehyde + NADPH + H+ (R01775, EC 1.1.1.3). Catalysed by bifunctional aspartokinase / homoserine dehydrogenase 1: 131603446, 131632769, 131640596.
4. L-Homoserine <=> O-Phospho-L-homoserine. ATP + L-Homoserine <=> ADP + O-Phospho-L-homoserine (R01771, EC 2.7.1.39). Catalysed by homoserine kinase: 131626225.
5. O-Phospho-L-homoserine <=> L-Threonine. O-Phospho-L-homoserine + H2O <=> L-Threonine + Orthophosphate (R01466, EC 4.2.3.1). Catalysed by threonine synthase: 131621889, 131629671, 131630315.

[Phylloquinone biosynthesis, chorismate (+ phytyl-PP) => phylloquinol (module M00932, complete in this genome)]
1. Chorismate <=> Isochorismate (R01717, EC 5.4.4.2). Catalysed by menaquinone-specific isochorismate synthase: 131606468; isochorismate synthase / 2-succinyl-5-enolpyruvyl-6-hydroxy-3-cyclohexene-1-carboxylate synthase / 2-succinyl-6-hydroxy-2,4-cyclohexadiene-1-carboxylate synthase / o-succinylbenzoate synthase: 131642064.
2. Isochorismate <=> 2-Succinyl-5-enolpyruvyl-6-hydroxy-3-cyclohexene-1-carboxylate. Isochorismate + 2-Oxoglutarate <=> 2-Succinyl-5-enolpyruvyl-6-hydroxy-3-cyclohexene-1-carboxylate + CO2 (R08165, EC 2.2.1.9). Catalysed by isochorismate synthase / 2-succinyl-5-enolpyruvyl-6-hydroxy-3-cyclohexene-1-carboxylate synthase / 2-succinyl-6-hydroxy-2,4-cyclohexadiene-1-carboxylate synthase / o-succinylbenzoate synthase: 131642064.
3. 2-Succinyl-5-enolpyruvyl-6-hydroxy-3-cyclohexene-1-carboxylate <=> (1R,6R)-6-Hydroxy-2-succinylcyclohexa-2,4-diene-1-carboxylate. 2-Succinyl-5-enolpyruvyl-6-hydroxy-3-cyclohexene-1-carboxylate <=> (1R,6R)-6-Hydroxy-2-succinylcyclohexa-2,4-diene-1-carboxylate + Pyruvate (R08166, EC 4.2.99.20). Catalysed by isochorismate synthase / 2-succinyl-5-enolpyruvyl-6-hydroxy-3-cyclohexene-1-carboxylate synthase / 2-succinyl-6-hydroxy-2,4-cyclohexadiene-1-carboxylate synthase / o-succinylbenzoate synthase: 131642064.
4. (1R,6R)-6-Hydroxy-2-succinylcyclohexa-2,4-diene-1-carboxylate <=> 2-Succinylbenzoate. 2-Succinylbenzoate + H2O <=> (1R,6R)-6-Hydroxy-2-succinylcyclohexa-2,4-diene-1-carboxylate (R04031, EC 4.2.1.113). Catalysed by isochorismate synthase / 2-succinyl-5-enolpyruvyl-6-hydroxy-3-cyclohexene-1-carboxylate synthase / 2-succinyl-6-hydroxy-2,4-cyclohexadiene-1-carboxylate synthase / o-succinylbenzoate synthase: 131642064.
5. 2-Succinylbenzoate <=> 2-Succinylbenzoyl-CoA. Reaction R04030. No gene is listed for this step.
6. 2-Succinylbenzoyl-CoA <=> 1,4-Dihydroxy-2-naphthoyl-CoA. Reaction R07263. No gene is listed for this step.
7. 1,4-Dihydroxy-2-naphthoyl-CoA <=> 1,4-Dihydroxy-2-naphthoate. 1,4-Dihydroxy-2-naphthoyl-CoA + H2O <=> 1,4-Dihydroxy-2-naphthoate + CoA (R07262, EC 3.1.2.28). Catalysed by 1,4-dihydroxy-2-naphthoyl-CoA hydrolase: 131594683, 131622644, 131622651.
8. 1,4-Dihydroxy-2-naphthoate => 2-Carboxy-1,4-naphthoquinone. Reaction R12254. No gene is listed for this step.
9. 2-Carboxy-1,4-naphthoquinone + Phytyl diphosphate <=> 2-Phytyl-1,4-naphthoquinone. Reaction R12255. No gene is listed for this step.
10. 2-Phytyl-1,4-naphthoquinone <=> Demethylphylloquinol. Reaction R11061. No gene is listed for this step.
11. Demethylphylloquinol <=> Phylloquinol. Demethylphylloquinol + S-Adenosyl-L-methionine <=> Phylloquinol + S-Adenosyl-L-homocysteine (R04994, EC 2.1.1.329). Catalysed by demethylphylloquinol methyltransferase: 131650706.

[Lysine biosynthesis, DAP aminotransferase pathway, aspartate => lysine (module M00527, complete in this genome)]
1. L-Aspartate <=> 4-Phospho-L-aspartate. Reaction R00480 (131609831, 131632159, 131652979, 131603446, 131632769, 131640596), as in step 1 of module M00018.
2. 4-Phospho-L-aspartate <=> L-Aspartate 4-semialdehyde. Reaction R02291 (131604018), as in step 2 of module M00018.
3. L-Aspartate 4-semialdehyde <=> (2S,4S)-4-Hydroxy-2,3,4,5-tetrahydrodipicolinate. L-Aspartate 4-semialdehyde + Pyruvate <=> (2S,4S)-4-Hydroxy-2,3,4,5-tetrahydrodipicolinate + H2O (R10147, EC 4.3.3.7). Catalysed by 4-hydroxy-tetrahydrodipicolinate synthase: 131616714.
4. (2S,4S)-4-Hydroxy-2,3,4,5-tetrahydrodipicolinate <=> 2,3,4,5-Tetrahydrodipicolinate. Reaction R04198 or R04199. No gene is listed for this step.
5. 2,3,4,5-Tetrahydrodipicolinate <=> LL-2,6-Diaminoheptanedioate. Reaction R07613. No gene is listed for this step.
6. LL-2,6-Diaminoheptanedioate <=> meso-2,6-Diaminoheptanedioate (R02735, EC 5.1.1.7). Catalysed by diaminopimelate epimerase: 131609453.
7. meso-2,6-Diaminoheptanedioate <=> L-Lysine. meso-2,6-Diaminoheptanedioate <=> L-Lysine + CO2 (R00451, EC 4.1.1.20). Catalysed by diaminopimelate decarboxylase: 131596432.

[Riboflavin biosynthesis, plants and bacteria, GTP => riboflavin/FMN/FAD (module M00125, complete in this genome)]
1. GTP <=> 2,5-Diamino-6-(5-phospho-D-ribosylamino)pyrimidin-4(3H)-one. GTP + 4 H2O <=> Formate + 2,5-Diamino-6-(5-phospho-D-ribosylamino)pyrimidin-4(3H)-one + 2 Orthophosphate (R00425, EC 3.5.4.25). Catalysed by 3,4-dihydroxy 2-butanone 4-phosphate synthase / GTP cyclohydrolase II: 131624953.
2. 2,5-Diamino-6-(5-phospho-D-ribosylamino)pyrimidin-4(3H)-one <=> 5-Amino-6-(5'-phosphoribosylamino)uracil. Reaction R03459. No gene is listed for this step.
3. 5-Amino-6-(5'-phosphoribosylamino)uracil <=> 5-Amino-6-(5'-phospho-D-ribitylamino)uracil. Reaction R03458. No gene is listed for this step.
4. 5-Amino-6-(5'-phospho-D-ribitylamino)uracil <=> 5-Amino-6-(1-D-ribitylamino)uracil. 5-Amino-6-(5'-phospho-D-ribitylamino)uracil + H2O <=> 5-Amino-6-(1-D-ribitylamino)uracil + Orthophosphate (R07280, EC 3.1.3.104). Catalysed by FMN hydrolase / 5-amino-6-(5-phospho-D-ribitylamino)uracil phosphatase: 131612167; 5-amino-6-(5-phospho-D-ribitylamino)uracil phosphatase: 131603633.
5. New starting compound: D-Ribulose 5-phosphate <=> L-3,4-Dihydroxybutan-2-one 4-phosphate. D-Ribulose 5-phosphate <=> L-3,4-Dihydroxybutan-2-one 4-phosphate + Formate (R07281, EC 4.1.99.12). Catalysed by 3,4-dihydroxy 2-butanone 4-phosphate synthase / GTP cyclohydrolase II: 131624953.
6. 5-Amino-6-(1-D-ribitylamino)uracil + L-3,4-Dihydroxybutan-2-one 4-phosphate <=> 6,7-Dimethyl-8-(D-ribityl)lumazine. Reaction R04457. No gene is listed for this step.
7. 6,7-Dimethyl-8-(D-ribityl)lumazine <=> Riboflavin. Reaction R00066. No gene is listed for this step.
8. Riboflavin <=> FMN. ATP + Riboflavin <=> ADP + FMN (R00549, EC 2.7.1.26). Catalysed by riboflavin kinase / FMN hydrolase: 131602735, 131626736.
9. FMN <=> FAD. ATP + FMN <=> Diphosphate + FAD (R00161, EC 2.7.7.2). Catalysed by FAD synthetase: 131628103, 131649203.

[Flavanone biosynthesis, phenylalanine => naringenin (module M00137, complete in this genome)]
1. L-Phenylalanine <=> trans-Cinnamate. Reaction R00697 (131598457, 131610247, 131610248, 131610251, 131610252, 131610845, 131610846, 131610847, 131610848, 131615625, 131643745, 131644608), as in step 1 of module M00039.
2. trans-Cinnamate <=> 4-Coumarate. Reaction R02253 (131609836, 131620831), as in step 2 of module M00039.
3. 4-Coumarate <=> p-Coumaroyl-CoA. Reaction R01616 (131601042, 131607182, 131609069, 131621448, 131623964, 131628355, 131637055, 131638797, 131652548, 131653860, 131654001, 131658741, 131662073), as in step 4 of module M00039.
4. p-Coumaroyl-CoA <=> Naringenin chalcone. p-Coumaroyl-CoA + 3 Malonyl-CoA <=> Naringenin chalcone + 4 CoA + 3 CO2 (R01613, EC 2.3.1.74). Catalysed by chalcone synthase: 131603432, 131627141, 131628792, 131652539, 131652541, 131652544, 131661369, 131661371, 131661373, 131661375, 131661377, 131661378, 131661379, 131661380, 131661581, 131662648.
5. Naringenin chalcone <=> Naringenin. Naringenin <=> Naringenin chalcone (R02446, EC 5.5.1.6). Catalysed by chalcone isomerase: 131655562.

[Leucine biosynthesis, 2-oxoisovalerate => 2-oxoisocaproate (module M00432, complete in this genome)]
1. 3-Methyl-2-oxobutanoic acid + Acetyl-CoA <=> alpha-Isopropylmalate. alpha-Isopropylmalate + CoA <=> Acetyl-CoA + 3-Methyl-2-oxobutanoic acid + H2O (R01213, EC 2.3.3.13). Catalysed by 2-isopropylmalate synthase: 131609083, 131639676, 131640664, 131640665, 131641922, 131641923, 131648774, 131648790.
2. alpha-Isopropylmalate <=> (2R,3S)-3-Isopropylmalate. alpha-Isopropylmalate <=> 2-Isopropylmaleate + H2O (R03968, EC 4.2.1.33). Catalysed by 3-isopropylmalate/(R)-2-methylmalate dehydratase large subunit: 131595834; 3-isopropylmalate/(R)-2-methylmalate dehydratase small subunit: 131601177. Then: (2R,3S)-3-Isopropylmalate <=> 2-Isopropylmaleate + H2O (R04001, EC 4.2.1.33). Catalysed by 3-isopropylmalate/(R)-2-methylmalate dehydratase large subunit: 131595834; 3-isopropylmalate/(R)-2-methylmalate dehydratase small subunit: 131601177.
3. (2R,3S)-3-Isopropylmalate => 4-Methyl-2-oxopentanoate. (2R,3S)-3-Isopropylmalate + NAD+ <=> (2S)-2-Isopropyl-3-oxosuccinate + NADH + H+ (R04426, EC 1.1.1.85). Catalysed by 3-isopropylmalate dehydrogenase: 131648366. Then: 4-Methyl-2-oxopentanoate + CO2 <=> (2S)-2-Isopropyl-3-oxosuccinate (R01652). Non-enzymatic.

[Gibberellin A12 biosynthesis, plants, GAPP => GA12 (module M00927, complete in this genome)]
1. Geranylgeranyl diphosphate <=> ent-Copalyl diphosphate (R02068, EC 5.5.1.13). Catalysed by ent-copalyl diphosphate synthase: 131608821, 131611203.
2. ent-Copalyl diphosphate <=> ent-Kaurene. Reaction R05092. No gene is listed for this step.
3. ent-Kaurene <=> Kaur-16-en-18-ol. ent-Kaurene + [Reduced NADPH---hemoprotein reductase] + Oxygen <=> Kaur-16-en-18-ol + [Oxidized NADPH---hemoprotein reductase] + H2O (R06291, EC 1.14.14.86). Catalysed by ent-kaurene oxidase: 131654004.
4. Kaur-16-en-18-ol <=> Kaur-16-en-18-al. Kaur-16-en-18-ol + [Reduced NADPH---hemoprotein reductase] + Oxygen <=> Kaur-16-en-18-al + [Oxidized NADPH---hemoprotein reductase] + 2 H2O (R06292, EC 1.14.14.86). Catalysed by ent-kaurene oxidase: 131654004.
5. Kaur-16-en-18-al <=> Kaur-16-en-18-oic acid. Kaur-16-en-18-al + [Reduced NADPH---hemoprotein reductase] + Oxygen <=> Kaur-16-en-18-oic acid + [Oxidized NADPH---hemoprotein reductase] + H2O (R06293, EC 1.14.14.86). Catalysed by ent-kaurene oxidase: 131654004.
6. Kaur-16-en-18-oic acid <=> ent-7alpha-Hydroxykaur-16-en-19-oic acid. Reaction R06294. No gene is listed for this step.
7. ent-7alpha-Hydroxykaur-16-en-19-oic acid <=> Gibberellin A12 aldehyde. Reaction R06295. No gene is listed for this step.
8. Gibberellin A12 aldehyde <=> Gibberellin A12. Reaction R06297. No gene is listed for this step.

[Zeaxanthin biosynthesis, lycopene => beta-carotene => zeaxanthin (module M01045, complete in this genome)]
1. Lycopene <=> gamma-Carotene (R05341, EC 5.5.1.19). Catalysed by lycopene beta-cyclase: 131610011.
2. gamma-Carotene <=> beta-Carotene (R03824, EC 5.5.1.19). Catalysed by lycopene beta-cyclase: 131610011.
3. beta-Carotene <=> beta-Cryptoxanthin. beta-Carotene + 2 Reduced ferredoxin + H+ + Oxygen <=> beta-Cryptoxanthin + 2 Oxidized ferredoxin + H2O (R07558, EC 1.14.-.-). Catalysed by beta-ring hydroxylase: 131609671.
4. beta-Cryptoxanthin <=> Zeaxanthin. beta-Cryptoxanthin + 2 Reduced ferredoxin + H+ + Oxygen <=> Zeaxanthin + 2 Oxidized ferredoxin + H2O (R07559, EC 1.14.-.-). Catalysed by beta-ring hydroxylase: 131609671.

[Ethylene biosynthesis, methionine => ethylene (module M00368, complete in this genome)]
1. L-Methionine <=> S-Adenosyl-L-methionine. Orthophosphate + Diphosphate + S-Adenosyl-L-methionine <=> ATP + L-Methionine + H2O (R00177, EC 2.5.1.6). Catalysed by S-adenosylmethionine synthetase: 131594699, 131610234, 131610471, 131630521, 131635253, 131644628.
2. S-Adenosyl-L-methionine <=> 1-Aminocyclopropane-1-carboxylate. S-Adenosyl-L-methionine <=> 1-Aminocyclopropane-1-carboxylate + 5'-Methylthioadenosine (R00179, EC 4.4.1.14). Catalysed by 1-aminocyclopropane-1-carboxylate synthase: 131598669, 131606974, 131608133, 131608136, 131608137, 131608138, 131646943, 131657770; 1-aminocyclopropane-1-carboxylate synthase 1/2/6: 131603669, 131603671, 131612136, 131618323, 131627452, 131650337.
3. 1-Aminocyclopropane-1-carboxylate <=> Ethylene. 1-Aminocyclopropane-1-carboxylate + Ascorbate + Oxygen <=> Ethylene + Cyanide ion + Dehydroascorbate + CO2 + 2 H2O (R07214, EC 1.14.17.4). Catalysed by aminocyclopropanecarboxylate oxidase: 131594251, 131599877, 131616022, 131617706, 131626438, 131631988, 131661397, 131661607.

[C10-C20 isoprenoid biosynthesis, bacteria (module M00364, complete in this genome)]
1. Dimethylallyl diphosphate + Isopentenyl diphosphate <=> Geranyl diphosphate. Dimethylallyl diphosphate + Isopentenyl diphosphate <=> Diphosphate + Geranyl diphosphate (R01658, EC 2.5.1.1). Catalysed by farnesyl diphosphate synthase: 131599835; geranylgeranyl diphosphate synthase, type II: 131602960, 131617822, 131617823, 131619679, 131639924, 131646810; geranyl diphosphate synthase: 131639092, 131639103.
